Galactose metabolism in Limosilactobacillus fermentum ATCC 14931
Subsystem of Lactobacillus fermentum ATCC 14931 (Tjmoutinho/Lactobacillus), a genome-scale metabolic model of Limosilactobacillus fermentum ATCC 14931. It holds 15 reactions and 10 genes.
The model file names no subsystems; reactions are grouped by the subsystem or pathway that their identifiers have in BiGG, VMH, KEGG or MetaCyc, so a group may be only a fragment of its pathway.

- UDP-glucose ⇌ UDP-galactose in the cytosol. UDPglucose 4-epimerase (EC 5.1.3.2), encoded by 525325_._3_._peg_._1708.
- UDP-galactose ⇌ UDP-D-galacto-1,4-furanose in the cytosol. UDP-D-galactopyranose furanomutase (EC 5.4.99.9), encoded by 525325_._3_._peg_._1602.
- UTP + D-Galactose 1-phosphate ⇌ PPi + UDP-galactose in the cytosol. UTP:alpha-D-galactose-1-phosphate uridylyltransferase (EC 2.7.7.10), encoded by 525325_._3_._peg_._570.
- 6-Phospho-D-galactose ⇌ D-Tagatose 6-phosphate in the cytosol. D-Galactose 6-phosphate ketol-isomerase (EC 5.3.1.26), encoded by 525325_._3_._peg_._73.
- UTP + D-Tagatose 6-phosphate ⇌ UDP + H+ + D-Tagatose 1,6-biphosphate in the cytosol. UTP:D-Tagatose 6-phosphate 1-phosphotransferase (EC 2.7.1.11), encoded by 525325_._3_._peg_._1351 or 525325_._3_._peg_._93.
- CTP + D-Tagatose 6-phosphate ⇌ H+ + CDP + D-Tagatose 1,6-biphosphate in the cytosol. CTP:D-Tagatose 6-phosphate 1-phosphotransferase (EC 2.7.1.11), encoded by 525325_._3_._peg_._1351 or 525325_._3_._peg_._93.
- ATP + D-Tagatose 6-phosphate ⇌ ADP + H+ + D-Tagatose 1,6-biphosphate in the cytosol. ATP:D-tagatose-6-phosphate 1-phosphotransferase (EC 2.7.1.11, 2.7.1.144, 2.7.1.56), encoded by (525325_._3_._peg_._1351 or 525325_._3_._peg_._93) or 525325_._3_._peg_._571.
- ITP + D-Tagatose 6-phosphate ⇌ H+ + IDP + D-Tagatose 1,6-biphosphate in the cytosol. ITP:D-Tagatose 6-phosphate 1-phosphotransferase (EC 2.7.1.11), encoded by 525325_._3_._peg_._1351 or 525325_._3_._peg_._93.
- H2O + Stachyose → Galactose + Melitose in the cytosol. a-galactosidase (stachyose) (EC 3.2.1.22), encoded by 525325_._3_._peg_._568.
- H2O + Melibiose ⇌ D-Glucose + Galactose in the cytosol. melibiose galactohydrolase (EC 3.2.1.22), encoded by 525325_._3_._peg_._568.
- ATP + Galactose ⇌ ADP + H+ + D-Galactose 1-phosphate in the cytosol. ATP:D-galactose 1-phosphotransferase (EC 2.7.1.6), encoded by 525325_._3_._peg_._571.
- H2O + Melitose → Sucrose + Galactose in the cytosol. Raffinose galactohydrolase (EC 3.2.1.22), encoded by 525325_._3_._peg_._568.
- H2O + Sucrose → D-Glucose + D-Fructose in the cytosol. sucrose glucohydrolase (EC 3.2.1.10, 3.2.1.20, 3.2.1.48), encoded by 525325_._3_._peg_._524.
- 2-Dehydro-3-deoxy-D-galactonate 6-phosphate ⇌ Pyruvate + Glyceraldehyde3-phosphate in the cytosol. 2-dehydro-3-deoxy-D-galactonate-6-phosphate D-glyceraldehyde-3-phosphate-lyase (pyruvate-forming) (EC 4.1.2.21, 4.1.2.55), encoded by 525325_._3_._peg_._1355.
- H2O + Manninotriose → Galactose + Melibiose in the cytosol. rxn03838 (EC 3.2.1.22), encoded by 525325_._3_._peg_._568.